A KEGG organism pathway
Organism: Diaphorobacter sp. MNS-0 (Prokaryotes > Bacteria > Betaproteobacteria > Diaphorobacter)
Derived from the reference map by orthology, which does not show that the pathway is active here.
Only part of this genome's gene assignments is listed here.

Reaction sequence 1
Step 1: D-Glucose 1-phosphate => dTDP-glucose. dTTP + D-Glucose 1-phosphate <=> Diphosphate + dTDP-glucose (R02328, EC 2.7.7.24). Catalysed by glucose-1-phosphate thymidylyltransferase: rfbA (K2L43_02910).
Step 2: dTDP-glucose => dTDP-4-oxo-6-deoxy-D-glucose. dTDP-glucose <=> dTDP-4-oxo-6-deoxy-D-glucose + H2O (R06513, EC 4.2.1.46). Catalysed by dTDP-glucose 4,6-dehydratase: rfbB (K2L43_02900).
Step 3: dTDP-4-oxo-6-deoxy-D-glucose <=> dTDP-4-dehydro-beta-L-rhamnose (R06514, EC 5.1.3.13). Catalysed by dTDP-4-dehydrorhamnose 3,5-epimerase: rfbC (K2L43_02915).
Step 4: dTDP-4-dehydro-beta-L-rhamnose => dTDP-L-rhamnose. dTDP-L-rhamnose + NADP+ <=> dTDP-4-dehydro-beta-L-rhamnose + NADPH + H+ (R02777, EC 1.1.1.133). Catalysed by dTDP-4-dehydrorhamnose reductase: rfbD (K2L43_02905).

Name of this pathway: Polyketide sugar unit biosynthesis - Diaphorobacter sp. MNS-0
KEGG pathway dim00523
Class: Metabolism > Metabolism of terpenoids and polyketides

Modules complete in this genome
- dTDP-L-Rha biosynthesis, Glc-1P => dTDP-L-Rha (M00793)
